R_intestinalis_L182 (cumbof/muODE): L-tyrosine degradation V (Stickland reaction)
Organism: an organism or community that the file does not name
15 reactions and 6 genes.

1. methionine aminotransferase, EC 2.6.1.1, 2.6.1.57, 2.6.1.5, 2.6.1.27
   L-Tyrosine + 4-methylthio 2-oxobutyrate <-> L-Methionine + p-hydroxyphenylpyruvate  (cytosol)
   Genes: LR027880_1_1170 or LR027880_1_3158 or LR027880_1_3171 or LR027880_1_3347 or LR027880_1_3882

2. 2-keto-4-methylthiobutyrate transamination, EC 2.6.1.1, 2.6.1.57, 2.6.1.27
   L-Glutamate + 4-methylthio 2-oxobutyrate <-> 2-Oxoglutarate + L-Methionine  (cytosol)
   Genes: LR027880_1_1170 or LR027880_1_3158 or LR027880_1_3171 or LR027880_1_3347 or LR027880_1_3882

3. L-Aspartate:2-oxoglutarate aminotransferase, EC 2.6.1.1, 2.6.1.57, 2.6.1.27
   2-Oxoglutarate + L-Aspartate <-> L-Glutamate + Oxaloacetate  (cytosol)
   Genes: LR027880_1_1170 or LR027880_1_3158 or LR027880_1_3171 or LR027880_1_3347 or LR027880_1_3882

4. L-Tryptophan:2-oxoglutarate aminotransferase, EC 2.6.1.1, 2.6.1.57, 2.6.1.27
   2-Oxoglutarate + L-Tryptophan <-> L-Glutamate + Indolepyruvate  (cytosol)
   Genes: LR027880_1_1170 or LR027880_1_3158 or LR027880_1_3171 or LR027880_1_3347 or LR027880_1_3882

5. L-Phenylalanine:2-oxoglutarate aminotransferase, EC 2.6.1.1, 2.6.1.57, 2.6.1.27
   2-Oxoglutarate + L-Phenylalanine <-> L-Glutamate + Phenylpyruvate  (cytosol)
   Genes: LR027880_1_1170 or LR027880_1_3158 or LR027880_1_3171 or LR027880_1_3347 or LR027880_1_3882

6. L-Tyrosine:2-oxoglutarate aminotransferase, EC 2.6.1.1, 2.6.1.57, 2.6.1.27
   2-Oxoglutarate + L-Tyrosine <-> L-Glutamate + p-hydroxyphenylpyruvate  (cytosol)
   Genes: LR027880_1_1170 or LR027880_1_3158 or LR027880_1_3171 or LR027880_1_3347 or LR027880_1_3882

7. L-Cysteine:2-oxoglutarate aminotransferase, EC 2.6.1.1, 2.6.1.57, 2.6.1.27
   2-Oxoglutarate + L-Cysteine <-> L-Glutamate + Mercaptopyruvate  (cytosol)
   Genes: LR027880_1_1170 or LR027880_1_3158 or LR027880_1_3171 or LR027880_1_3347 or LR027880_1_3882

8. L-Cysteate:2-oxoglutarate aminotransferase, EC 2.6.1.1, 2.6.1.57, 2.6.1.27
   2-Oxoglutarate + L-Cysteate <-> L-Glutamate + 3-Sulfopyruvate  (cytosol)
   Genes: LR027880_1_1170 or LR027880_1_3158 or LR027880_1_3171 or LR027880_1_3347 or LR027880_1_3882

9. 3-Sulfino-L-alanine:2-oxoglutarate aminotransferase, EC 2.6.1.1, 2.6.1.57, 2.6.1.27
   2-Oxoglutarate + 3-Sulfinoalanine <-> L-Glutamate + 3-Sulfinopyruvate  (cytosol)
   Genes: LR027880_1_1170 or LR027880_1_3158 or LR027880_1_3171 or LR027880_1_3347 or LR027880_1_3882

10. 5-Hydroxy-L-tryptophan:2-oxoglutarate aminotransferase, EC 2.6.1.1, 2.6.1.57, 2.6.1.27
   2-Oxoglutarate + 5-Hydroxy-L-tryptophan <-> L-Glutamate + 5-Hydroxyindolepyruvate  (cytosol)
   Genes: LR027880_1_1170 or LR027880_1_3158 or LR027880_1_3171 or LR027880_1_3347 or LR027880_1_3882

11. L-erythro-4-Hydroxyglutamate:2-oxoglutarate aminotransferase, EC 2.6.1.1, 2.6.1.57, 2.6.1.27
   2-Oxoglutarate + (2S,4R)-2-amino-4-hydroxypentanedioate <-> L-Glutamate + (2R)-2-hydroxy-4-oxopentanedioate  (cytosol)
   Genes: LR027880_1_1170 or LR027880_1_3158 or LR027880_1_3171 or LR027880_1_3347 or LR027880_1_3882

12. L-arogenate:2-oxoglutarate aminotransferase, EC 2.6.1.1, 2.6.1.57, 2.6.1.27
   Oxaloacetate + Pretyrosine <-> L-Aspartate + Prephenate  (cytosol)
   Genes: LR027880_1_1170 or LR027880_1_3158 or LR027880_1_3171 or LR027880_1_3347 or LR027880_1_3882

13. 3-(aryl)acrylate reductase, EC 1.3.8.15
   ETF-Reduced + (E)-Cinnamate -> H+ + ETF-Oxidized + Phenylpropanoate  (cytosol)
   Genes: LR027880_1_615

14. 3-(aryl)acrylate reductase, EC 1.3.8.15
   ETF-Reduced + (2E)-3-(1H-indol-3-yl)prop-2-enoate -> H+ + ETF-Oxidized + 3-(1H-indol-3-yl)propanoate  (cytosol)
   Genes: LR027880_1_615

15. 3-(aryl)acrylate reductase, EC 1.3.8.15
   ETF-Reduced + 4-Coumarate -> H+ + ETF-Oxidized + Phloretate  (cytosol)
   Genes: LR027880_1_615

Genes: LR027880_1_1170, LR027880_1_3158, LR027880_1_3171, LR027880_1_3347, LR027880_1_3882, LR027880_1_615